Isoleucine degradation in Acinetobacter baylyi ADP1
Subsystem of Acinetobacter sp. ADP1 SEED model (ModelSEED/ProjectNotebooks), a genome-scale metabolic model of Acinetobacter baylyi ADP1. It holds 6 reactions and 23 genes.

1. L-Isoleucine:2-oxoglutarate aminotransferase (rxn01575), EC 2.6.1.42
   2-Oxoglutarate + L-Isoleucine <=> L-Glutamate + 3MOP  (cytosol)
   Genes: peg.134

2. (2S,3S)-3-hydroxy-2-methylbutanoyl-CoA:NAD+ oxidoreductase (rxn02933), EC 1.1.1.35
   NAD + 2-methyl-3-hydroxy-butyryl-CoA <=> NADH + H+ + 2-Methylacetoacetyl-CoA  (cytosol)
   Genes: peg.1617 or peg.2713 or peg.812

3. Propanoyl-CoA:acetyl-CoA C-acyltransferase (rxn00676), EC 2.3.1.16
   Acetyl-CoA + Propionyl-CoA <=> CoA + 2-Methylacetoacetyl-CoA  (cytosol)
   Genes: peg.1387 or peg.1886 or peg.2114 or peg.2712 or peg.811

4. (2S,3S)-3-Hydroxy-2-methylbutanoyl-CoA hydro-liase (rxn02934), EC 4.2.1.17
   2-methyl-3-hydroxy-butyryl-CoA <=> H2O + Tiglyl-CoA  (cytosol)
   Genes: peg.1386 or peg.1389 or peg.1628 or peg.1747 or peg.2713 or peg.812

5. (S)-2-methylbutanoyl-CoA:acceptor 2,3-oxidoreductase (rxn02270), EC 1.3.99.3
   FAD + 2-Methylbutyryl-CoA <=> FADH2 + Tiglyl-CoA  (cytosol)
   Genes: peg.772

6. (S)-2-methylbutanoyl-CoA:oxygen 2,3-oxidoreductase (rxn02268), EC 1.3.99.2
   O2 + 2 2-Methylbutyryl-CoA => 2 H2O + 2 Tiglyl-CoA  (cytosol)
   Genes: peg.1384 or peg.1424 or peg.1430 or peg.1620 or peg.1738 or peg.1799 or peg.2131 or peg.2174 or peg.2890

Genes: peg.134, peg.1617, peg.2713, peg.812, peg.1387, peg.1886, peg.2114, peg.2712, peg.811, peg.1386, peg.1389, peg.1628, peg.1747, peg.772, peg.1384, peg.1424, peg.1430, peg.1620, peg.1738, peg.1799, peg.2131, peg.2174, peg.2890